Pseudomonas_putida_KT2440_SEED_model (Fxe/biomodels): Xylene degradation
Organism: Pseudomonas putida KT2440
3 reactions and 2 genes.
The model file names no subsystems; reactions are grouped by the subsystem or pathway that their identifiers have in BiGG, VMH, KEGG or MetaCyc, so a group may be only a fragment of its pathway.

- Pyruvate + Propanal <-> 4-Hydroxy-2-oxohexanoate in the cytosol_0. 4-hydroxy-2-oxopentanoate aldolase(p-xylene) (EC 4.1.3.-, 4.1.3.39, 4.1.3.43), encoded by PP_1791.
- H2O + 2-Hydroxy-6-oxo-7-methylocta-2,4-dienoate <-> H+ + Oxopent-4-enoate + Isobutyrate in the cytosol_0. 2-Hydroxy-6-oxo-7-methylocta-2,4-dienoate acylhydrolase (EC 3.7.1.-), encoded by PP_4826.
- Acetate + H+ + Oxopent-4-enoate <-> H2O + 2-Hydroxy-6-oxo-hept-2,4-dienoate in the cytosol_0. 2-hydroxymuconic semi-aldehyde (m-xylene) (EC 3.7.1.-), encoded by PP_4826.

Genes: PP_1791, PP_4826